Catabolism of salicylate esters (SalAR Operon activation) (SMP0538886)

Organism: Prevotella salivae DSM 15606
Category: Metabolite Pathway / Metabolic
Propagated by homology from SMP0290493

Description
The salAR operon in Acinetobacter sp. strain ADP1 is a sophisticated regulatory unit that plays a crucial role in the catabolism of salicylate, a compound that can originate from sources such as ethyl salicylate. When the concentration of salicylate in the environment reaches a high level, it acts as an inducer for the regulatory protein SalR. Upon its activation, SalR binds to the promoter region of the salAR operon, initiating the transcription of its genes. This process primarily enhances the expression of salA, which encodes salicylate hydroxylase. This enzyme catalyzes the conversion of salicylate into catechol, an important metabolic intermediate. Once produced, catechol is further processed by the catBCIJFD operon, which is integral to the subsequent degradation pathway. This operon facilitates the transformation of catechol into 3-Oxoadipate , which is then broken down into succinate. Succinate is a pivotal component that enters the tricarboxylic acid (TCA) cycle, thereby contributing to the organism’s energy production. Through this metabolic route, Acinetobacter sp. strain ADP1 not only efficiently utilizes salicylate and its derivatives as carbon sources but also integrates the breakdown products into its broader energy-generating pathways. This seamless transition from salicylate to catechol and subsequently to succinate underscores the intricacy and efficiency of metabolic regulation in responses to environmental cues, illustrating the organism's ability to adapt to diverse substrates and optimize its energy yield.